model (O2U/Lepto-Gluc-Metab): superpathway of phospholipid biosynthesis I (bacteria)
Organism: an organism or community that the file does not name
3 reactions.
The model file names no subsystems; reactions are grouped by the subsystem or pathway that their identifiers have in BiGG, VMH, KEGG or MetaCyc, so a group may be only a fragment of its pathway.

1. Acyl-Coa:Sn-Glycerol-3-Phosphate 1-O-Acyltransferase, EC 2.3.1.15
   Glycerol-3-phosphate + strcoa → CoA + 1-octadecanoyl-sn-glycerol 3-phosphate  (cytosol)

2. 1-Acylglycerolphosphate Acyltransferase, EC 2.3.1.51
   1-octadecanoyl-sn-glycerol 3-phosphate + strcoa → (2R)-2,3-bis(octadecanoyloxy)propyl phosphate + CoA  (cytosol)

3. Cytidine Diphosphoglyceride Pyrophosphorylase, EC 2.7.7.41
   CTP + (2R)-2,3-bis(octadecanoyloxy)propyl phosphate → PPi + CDP-1,2-dioctadecanoylglycerol  (cytosol)